pyrimidine deoxyribonucleotide phosphorylation in an organism or community that the file does not name
Subsystem of filtered-Reactions.tbl (DriesClose/Validation-PaRMMoSaHN), a genome-scale metabolic model of an organism or community that the file does not name. It holds 14 reactions and 2 genes.

1. ATP:2'-deoxy-5-hydroxymethylcytidine-5'-diphosphate phosphotransferase, EC 2.7.4.6
   ATP + 2'-Deoxy-5-hydroxymethylcytidine-5'-diphosphate ⇌ ADP + 2'-Deoxy-5-hydroxymethylcytidine-5'-triphosphate  (cytosol)
   Genes: HFBJIN_01030

2. ATP:UDP phosphotransferase, EC 2.7.4.6
   ATP + UDP ⇌ ADP + UTP  (cytosol)
   Genes: HFBJIN_01030

3. ATP:GDP phosphotransferase, EC 2.7.4.6
   ATP + GDP ⇌ ADP + GTP  (cytosol)
   Genes: HFBJIN_01030

4. ATP:nucleoside-diphosphate phosphotransferase, EC 2.7.4.6
   ATP + NDP ⇌ ADP + NTP  (cytosol)
   Genes: HFBJIN_01030

5. ATP:CDP phosphotransferase, EC 2.7.4.6
   ATP + CDP ⇌ ADP + CTP  (cytosol)
   Genes: HFBJIN_01030

6. ATP:IDP phosphotransferase, EC 2.7.4.6
   ATP + IDP ⇌ ADP + ITP  (cytosol)
   Genes: HFBJIN_01030

7. ATP:dADP phosphotransferase, EC 2.7.4.6
   ATP + dADP ⇌ ADP + dATP  (cytosol)
   Genes: HFBJIN_01030

8. ATP:dGDP phosphotransferase, EC 2.7.4.6
   ATP + dGDP ⇌ ADP + dGTP  (cytosol)
   Genes: HFBJIN_01030

9. ATP:dTMP phosphotransferase, EC 2.7.4.12, 2.7.4.13, 2.7.4.9
   H+ + ATP + dTMP ⇌ ADP + dTDP  (cytosol)
   Genes: HFBJIN_00725

10. ATP:dTDP phosphotransferase, EC 2.7.4.6
   ATP + dTDP ⇌ ADP + TTP  (cytosol)
   Genes: HFBJIN_01030

11. ATP:dUMP phosphotransferase, EC 2.7.4.12, 2.7.4.13, 2.7.4.9
   H+ + ATP + dUMP ⇌ ADP + dUDP  (cytosol)
   Genes: HFBJIN_00725

12. ATP:dUDP phosphotransferase, EC 2.7.4.6
   ATP + dUDP ⇌ ADP + dUTP  (cytosol)
   Genes: HFBJIN_01030

13. ATP:dCDP phosphotransferase, EC 2.7.4.6
   ATP + dCDP ⇌ ADP + dCTP  (cytosol)
   Genes: HFBJIN_01030

14. ATP:dIDP phosphotransferase, EC 2.7.4.6
   ATP + dIDP ⇌ ADP + dITP  (cytosol)
   Genes: HFBJIN_01030